Vitamin B6 metabolism in an organism or community that the file does not name
Subsystem of A_ory_gurobi (Anna-cell/mimeco), a genome-scale metabolic model of an organism or community that the file does not name. It holds 3 reactions and 1 gene.
The model file names no subsystems; reactions are grouped by the subsystem or pathway that their identifiers have in BiGG, VMH, KEGG or MetaCyc, so a group may be only a fragment of its pathway.

reaction | equation | compartment | EC | gene rule | PMID
Pyridoxamine-pyruvic transaminase | Pyridoxamine + Pyruvate <=> L-Alanine + Pyridoxal | cytosol | - | - | -
Pyridoxine:NADP+ 4-oxidoreductase | H+ + NADPH + Pyridoxal => NADP+ + Pyridoxine | cytosol | 1.1.1.65 | - | -
Pyridoxine oxidase | O2 + Pyridoxine => Hydrogen peroxide + Pyridoxal | cytosol | 1.1.3.12, 1.4.3.5 | WP_089178918.1 | -